One subsystem of Clostridium_sp__JCC_SEED_model (LuisSoares/MMinte), a genome-scale metabolic model of Clostridium saudiense: 4 reactions and 4 genes.
The model file names no subsystems; reactions are grouped by the subsystem or pathway that their identifiers have in BiGG, VMH, KEGG or MetaCyc, so a group may be only a fragment of its pathway.

1. S malate hydro lyase fumarate forming, EC 4.2.1.2
   L-Malate <=> H2O + Fumarate  (cytosol_0)
   Genes: fig|1414720.3.peg.2881 or fig|1414720.3.peg.2880

2. Isocitrate:NADP+ oxidoreductase (decarboxylating), EC 1.1.1.42
   NADP + Isocitrate <=> NADPH + H+ + Oxalosuccinate  (cytosol_0)
   Genes: fig|1414720.3.peg.969

3. oxalosuccinate carboxy lyase 2 oxoglutarate forming, EC 1.1.1.42, 4.1.1.-
   H+ + Oxalosuccinate => CO2 + 2-Oxoglutarate  (cytosol_0)
   Genes: fig|1414720.3.peg.969

4. acetyl CoA oxaloacetate C acetyltransferase thioester hydrolysing, EC 2.3.3.1, 2.3.3.16, 2.3.3.3
   H2O + Acetyl-CoA + Oxaloacetate => CoA + H+ + Citrate  (cytosol_0)
   Genes: fig|1414720.3.peg.1081

Genes: fig|1414720.3.peg.969, fig|1414720.3.peg.2881, fig|1414720.3.peg.2880, fig|1414720.3.peg.1081

Subsystem: Citrate cycle (TCA cycle)